glycine biosynthesis II in Anaeromassilibacillus senegalensis
Subsystem of 1673717.0 (lanl/friendlyNets), a genome-scale metabolic model of Anaeromassilibacillus senegalensis. It holds 3 reactions.
The model file names no subsystems; reactions are grouped by the subsystem or pathway that their identifiers have in BiGG, VMH, KEGG or MetaCyc, so a group may be only a fragment of its pathway.

1. RXN-8629 (rxn25042_c0), EC 1.8.1.4
   DIHYDROLIPOYL-GCVH + NAD → PROTEIN-LIPOYLLYSINE + NADH + H+  (cytosol)

2. glycine:H-protein-lipoyllysine oxidoreductase (decarboxylating, acceptor-amino-methylating) (rxn19764_c0), EC 1.4.4.2
   Glycine + H+ + PROTEIN-LIPOYLLYSINE → CO2 + AMINOMETHYLDIHYDROLIPOYL-GCVH  (cytosol)

3. [protein]-8-S-aminomethyldihydrolipoyllysine:tetrahydrofolate aminomethyltransferase (ammonia-forming) (rxn19766_c0), EC 2.1.2.10
   AMINOMETHYLDIHYDROLIPOYL-GCVH + Tetrahydrofolate → NH3 + 5-10-Methylenetetrahydrofolate + DIHYDROLIPOYL-GCVH  (cytosol)